A KEGG organism pathway
Organism: Pantoea ananatis AJ13355 (Prokaryotes > Bacteria > Enterobacteria > Pantoea) (part 4 of 9)
Genes are placed on KEGG's reference pathway by orthology. The organism may not use every step.

## Reaction sequence 38
3. D-glycero-beta-D-manno-Heptose 1,7-bisphosphate <=> D-glycero-beta-D-manno-Heptose 1-phosphate. D-glycero-beta-D-manno-Heptose 1,7-bisphosphate + H2O <=> D-glycero-beta-D-manno-Heptose 1-phosphate + Orthophosphate (R05647, EC 3.1.3.82). Catalysed by D-glycero-D-manno-heptose 1,7-bisphosphate phosphatase: gmhB (PAJ_0169).
4. D-glycero-beta-D-manno-Heptose 1-phosphate <=> ADP-D-glycero-beta-D-manno-heptose. ATP + D-glycero-beta-D-manno-Heptose 1-phosphate <=> Diphosphate + ADP-D-glycero-beta-D-manno-heptose (R05644, EC 2.7.7.70). Catalysed by D-beta-D-heptose 7-phosphate kinase / D-beta-D-heptose 1-phosphate adenosyltransferase: hldE.
5. ADP-D-glycero-beta-D-manno-heptose <=> ADP-L-glycero-beta-D-manno-heptose (R05176, EC 5.1.3.20). Catalysed by ADP-L-glycero-D-manno-heptose 6-epimerase: hldD (PAJ_3104).

## Reaction sequence 39
1. L-Histidine <=> Urocanate. L-Histidine <=> Urocanate + Ammonia (R01168, EC 4.3.1.3). Catalysed by histidine ammonia-lyase: hutH (PAJ_0586), hutH (PAJ_0596).
2. Urocanate <=> 4-Imidazolone-5-propanoate. 4-Imidazolone-5-propanoate <=> Urocanate + H2O (R02914, EC 4.2.1.49). Catalysed by urocanate hydratase: hutU (PAJ_0585).
3. 4-Imidazolone-5-propanoate <=> N-Formimino-L-glutamate. 4-Imidazolone-5-propanoate + H2O <=> N-Formimino-L-glutamate (R02288, EC 3.5.2.7). Catalysed by imidazolonepropionase: hutI (PAJ_0590).
4. N-Formimino-L-glutamate <=> N-Formyl-L-glutamate. N-Formimino-L-glutamate + H2O <=> N-Formyl-L-glutamate + Ammonia (R02286, EC 3.5.3.13). Catalysed by formimidoylglutamate deiminase: hutF (PAJ_0589).
5. N-Formyl-L-glutamate <=> L-Glutamate. N-Formyl-L-glutamate + H2O <=> Formate + L-Glutamate (R00525, EC 3.5.1.68). Catalysed by N-formylglutamate deformylase: hutG (PAJ_0591).

## Reaction sequence 40
1. L-Aspartate <=> Iminoaspartate. L-Aspartate + Oxygen <=> Iminoaspartate + Hydrogen peroxide (R00481, EC 1.4.3.16). Catalysed by L-aspartate oxidase: nadB (PAJ_2191).
2. Iminoaspartate <=> Quinolinate. Quinolinate + 2 H2O + Orthophosphate <=> Iminoaspartate + Glycerone phosphate (R04292, EC 2.5.1.72). Catalysed by quinolinate synthase: nadA (PAJ_0514).
3. Quinolinate <=> Nicotinate D-ribonucleotide. Nicotinate D-ribonucleotide + Diphosphate + CO2 <=> Quinolinate + 5-Phospho-alpha-D-ribose 1-diphosphate (R03348, EC 2.4.2.19). Catalysed by nicotinate-nucleotide pyrophosphorylase (carboxylating): nadC (PAJ_0084).
4. Nicotinate D-ribonucleotide <=> Deamino-NAD+. ATP + Nicotinate D-ribonucleotide <=> Diphosphate + Deamino-NAD+ (R03005, EC 2.7.7.1, 2.7.7.18). Catalysed by nicotinate-nucleotide adenylyltransferase: nadD (PAJ_0448); HTH-type transcriptional regulator, transcriptional repressor of NAD biosynthesis genes: nadR (PAJ_3756).
5. Deamino-NAD+ <=> NAD+. ATP + Deamino-NAD+ + Ammonia <=> AMP + Diphosphate + NAD+ (R00189, EC 6.3.1.5). Catalysed by NAD+ synthase: nadE (PAJ_1033).

## Reaction sequence 41
1. L-Valine <=> 3-Methyl-2-oxobutanoic acid. Reaction R01214 (ilvE), as in step 5 of reaction sequence 7.
2. 3-Methyl-2-oxobutanoic acid <=> 2-Dehydropantoate. 5,10-Methylenetetrahydrofolate + 3-Methyl-2-oxobutanoic acid + H2O <=> Tetrahydrofolate + 2-Dehydropantoate (R01226, EC 2.1.2.11). Catalysed by 3-methyl-2-oxobutanoate hydroxymethyltransferase: panB (PAJ_0114).
3. 2-Dehydropantoate <=> (R)-Pantoate. (R)-Pantoate + NADP+ <=> 2-Dehydropantoate + NADPH + H+ (R02472, EC 1.1.1.169). Catalysed by 2-dehydropantoate 2-reductase: panE (PAJ_0307), apbA (PAJ_1746).
4. New starting compound: L-Aspartate <=> beta-Alanine. L-Aspartate <=> beta-Alanine + CO2 (R00489, EC 4.1.1.11). Catalysed by aspartate 1-decarboxylase: panD (PAJ_0112).
5. (R)-Pantoate + beta-Alanine <=> Pantothenate. ATP + (R)-Pantoate + beta-Alanine <=> AMP + Diphosphate + Pantothenate (R02473, EC 6.3.2.1). Catalysed by pantoate--beta-alanine ligase: panC (PAJ_0113).

## Reaction sequence 42
1. Pantothenate <=> D-4'-Phosphopantothenate. ATP + Pantothenate <=> ADP + D-4'-Phosphopantothenate (R03018, EC 2.7.1.33). Catalysed by type I pantothenate kinase: coaA (PAJ_3368).
2. D-4'-Phosphopantothenate <=> (R)-4'-Phosphopantothenoyl-L-cysteine. CTP + D-4'-Phosphopantothenate + L-Cysteine <=> CMP + Diphosphate + (R)-4'-Phosphopantothenoyl-L-cysteine (R04231, EC 6.3.2.5). Catalysed by phosphopantothenoylcysteine decarboxylase / phosphopantothenate---cysteine ligase: coaBC (PAJ_3123).
3. (R)-4'-Phosphopantothenoyl-L-cysteine <=> Pantetheine 4'-phosphate. (R)-4'-Phosphopantothenoyl-L-cysteine <=> Pantetheine 4'-phosphate + CO2 (R03269, EC 4.1.1.36). Catalysed by phosphopantothenoylcysteine decarboxylase / phosphopantothenate---cysteine ligase: coaBC.
4. Pantetheine 4'-phosphate <=> Dephospho-CoA. ATP + Pantetheine 4'-phosphate <=> Diphosphate + Dephospho-CoA (R03035, EC 2.7.7.3). Catalysed by pantetheine-phosphate adenylyltransferase: coaD (PAJ_3118).
5. Dephospho-CoA <=> CoA. ATP + Dephospho-CoA <=> ADP + CoA (R00130, EC 2.7.1.24). Catalysed by dephospho-CoA kinase: coaE (PAJ_0079).

## Reaction sequence 43
1. Pimeloyl-[acyl-carrier protein] <=> 8-Amino-7-oxononanoate. Pimeloyl-[acyl-carrier protein] + L-Alanine <=> 8-Amino-7-oxononanoate + Acyl-carrier protein + CO2 (R10124, EC 2.3.1.47). Catalysed by 8-amino-7-oxononanoate synthase: bioF (PAJ_0536).
2. New starting compound: Pimeloyl-CoA <=> 8-Amino-7-oxononanoate. Pimeloyl-CoA + L-Alanine <=> 8-Amino-7-oxononanoate + CoA + CO2 (R03210, EC 2.3.1.47). Catalysed by 8-amino-7-oxononanoate synthase: bioF.
3. 8-Amino-7-oxononanoate <=> 7,8-Diaminononanoate. S-Adenosyl-L-methionine + 8-Amino-7-oxononanoate <=> S-Adenosyl-4-methylthio-2-oxobutanoate + 7,8-Diaminononanoate (R03231, EC 2.6.1.62). Catalysed by adenosylmethionine---8-amino-7-oxononanoate aminotransferase: bioA (PAJ_0534).
4. 7,8-Diaminononanoate <=> Dethiobiotin. ATP + 7,8-Diaminononanoate + CO2 <=> ADP + Orthophosphate + Dethiobiotin (R03182, EC 6.3.3.3). Catalysed by dethiobiotin synthetase: bioD (PAJ_0538), ynfK (PAJ_1307).
5. Dethiobiotin <=> Biotin. Dethiobiotin + Sulfur donor + 2 S-Adenosyl-L-methionine + 2 e- + 2 H+ <=> Biotin + 2 L-Methionine + 2 5'-Deoxyadenosine (R01078, EC 2.8.1.6). Catalysed by biotin synthase: bioB (PAJ_0535).

## Reaction sequence 44
1. D-Galacturonate <=> D-Tagaturonate (R01983, EC 5.3.1.12). Catalysed by glucuronate isomerase: uxaC.
2. D-Tagaturonate <=> D-Altronate. D-Altronate + NAD+ <=> D-Tagaturonate + NADH + H+ (R02555, EC 1.1.1.58). Catalysed by tagaturonate reductase: uxaB (PAJ_2688).
3. D-Altronate <=> 2-Dehydro-3-deoxy-D-gluconate. D-Altronate <=> 2-Dehydro-3-deoxy-D-gluconate + H2O (R01540, EC 4.2.1.7). Catalysed by altronate hydrolase: uxaA (PAJ_2687).
4. 2-Dehydro-3-deoxy-D-gluconate <=> 2-Dehydro-3-deoxy-6-phospho-D-gluconate. Reaction R01541 (kdgK), as in step 4 of reaction sequence 37.
5. 2-Dehydro-3-deoxy-6-phospho-D-gluconate <=> Pyruvate + D-Glyceraldehyde 3-phosphate. Reaction R05605 (eda), as in step 5 of reaction sequence 37.

## Reaction sequence 45
1. L-Arginine <=> N2-Succinyl-L-arginine. Succinyl-CoA + L-Arginine <=> CoA + N2-Succinyl-L-arginine (R00832, EC 2.3.1.109). Catalysed by arginine N-succinyltransferase: astA (PAJ_1025).
2. N2-Succinyl-L-arginine <=> N2-Succinyl-L-ornithine. N2-Succinyl-L-arginine + 2 H2O <=> N2-Succinyl-L-ornithine + CO2 + 2 Ammonia (R04189, EC 3.5.3.23). Catalysed by succinylarginine dihydrolase: astB (PAJ_1027).
3. N2-Succinyl-L-ornithine <=> N-Succinyl-L-glutamate 5-semialdehyde. N2-Succinyl-L-ornithine + 2-Oxoglutarate <=> N-Succinyl-L-glutamate 5-semialdehyde + L-Glutamate (R04217, EC 2.6.1.81). Catalysed by succinylornithine aminotransferase: argM (PAJ_1024).
4. N-Succinyl-L-glutamate 5-semialdehyde <=> N-Succinyl-L-glutamate. N-Succinyl-L-glutamate 5-semialdehyde + NAD+ + H2O <=> N-Succinyl-L-glutamate + NADH + H+ (R05049, EC 1.2.1.71). Catalysed by succinylglutamic semialdehyde dehydrogenase: astD (PAJ_1026).
5. N-Succinyl-L-glutamate <=> L-Glutamate. N-Succinyl-L-glutamate + H2O <=> L-Glutamate + Succinate (R00411, EC 3.5.1.96). Catalysed by succinylglutamate desuccinylase: astE (PAJ_1028).

## Reaction sequence 46
1. GTP <=> (8S)-3',8-Cyclo-7,8-dihydroguanosine 5'-triphosphate. GTP + S-Adenosyl-L-methionine + Reduced acceptor <=> (8S)-3',8-Cyclo-7,8-dihydroguanosine 5'-triphosphate + 5'-Deoxyadenosine + L-Methionine + Acceptor (R09394, EC 4.1.99.22). Catalysed by GTP 3',8-cyclase: moaA (PAJ_0542).
2. (8S)-3',8-Cyclo-7,8-dihydroguanosine 5'-triphosphate <=> Precursor Z. (8S)-3',8-Cyclo-7,8-dihydroguanosine 5'-triphosphate + H2O <=> Precursor Z + Diphosphate (R11372, EC 4.6.1.17). Catalysed by cyclic pyranopterin monophosphate synthase: moaC (PAJ_0544).
3. Precursor Z <=> Molybdopterin. Precursor Z + 2 Thiocarboxy-[sulfur-carrier protein] <=> Molybdopterin + 2 Sulfur-carrier protein (R09395, EC 2.8.1.12). Catalysed by molybdopterin synthase catalytic subunit: moaE (PAJ_0546).
4. Molybdopterin <=> Adenylated molybdopterin. ATP + Molybdopterin <=> Diphosphate + Adenylated molybdopterin (R09726, EC 2.7.7.75). Catalysed by molybdopterin adenylyltransferase: moaB (PAJ_0543); molybdopterin adenylyltransferase: mog (PAJ_0006).
5. Adenylated molybdopterin <=> Molybdoenzyme molybdenum cofactor. Adenylated molybdopterin + Molybdate <=> Molybdoenzyme molybdenum cofactor + AMP + H2O (R09735, EC 2.10.1.1). Catalysed by molybdopterin molybdotransferase: moeA (PAJ_0615).

## Reaction sequence 47
1. Uracil <=> (Z)-3-Ureidoacrylate peracid. Uracil + Reduced FMN + Oxygen <=> (Z)-3-Ureidoacrylate peracid + FMN (R09936, EC 1.14.99.46). Catalysed by pyrimidine oxygenase: ycdM (PAJ_p0253); flavin reductase: ycdH (PAJ_p0248).
2. (Z)-3-Ureidoacrylate peracid <=> (Z)-3-Peroxyaminoacrylate. (Z)-3-Ureidoacrylate peracid + H2O <=> (Z)-3-Peroxyaminoacrylate + Carbamate (R09947, EC 3.5.1.110). Catalysed by ureidoacrylate peracid hydrolase: ycdL (PAJ_p0252).
3. (Z)-3-Peroxyaminoacrylate <=> Aminoacrylate (R09982). Catalysed by aminoacrylate peracid reductase: ycdK (PAJ_p0251).
4. Aminoacrylate <=> 3-Oxopropanoate. Aminoacrylate + H2O <=> 3-Oxopropanoate + Ammonia (R09983, EC 3.5.1.-). Catalysed by aminoacrylate hydrolase: ycdJ (PAJ_p0250).
5. 3-Oxopropanoate <=> 3-Hydroxypropanoate. 3-Hydroxypropanoate + NADP+ <=> 3-Oxopropanoate + NADPH + H+ (R09289, EC 1.1.1.-). Catalysed by 3-hydroxypropanoate dehydrogenase: ycdI (PAJ_3256), ycdI (PAJ_p0249); 3-hydroxy acid dehydrogenase / malonic semialdehyde reductase: ydfG (PAJ_1297).

## Reaction sequence 48
1. IMP <=> N6-(1,2-Dicarboxyethyl)-AMP. GTP + IMP + L-Aspartate <=> GDP + Orthophosphate + N6-(1,2-Dicarboxyethyl)-AMP (R01135, EC 6.3.4.4). Catalysed by adenylosuccinate synthase: purA (PAJ_2759).
2. N6-(1,2-Dicarboxyethyl)-AMP <=> AMP. N6-(1,2-Dicarboxyethyl)-AMP <=> Fumarate + AMP (R01083, EC 4.3.2.2). Catalysed by adenylosuccinate lyase: purB.
3. AMP <=> ADP. ATP + AMP <=> 2 ADP (R00127, EC 2.7.4.3). Catalysed by adenylate kinase: adk (PAJ_0359).
4. ADP <=> ATP. ATP + NDP <=> ADP + Nucleoside triphosphate (R00331, EC 2.7.4.6). Catalysed by nucleoside-diphosphate kinase: ndk.

## Reaction sequence 49
1. L-Arginine <=> Agmatine. L-Arginine <=> Agmatine + CO2 (R00566, EC 4.1.1.19). Catalysed by arginine decarboxylase: speA (PAJ_2436).
2. Agmatine <=> Putrescine. Agmatine + H2O <=> Putrescine + Urea (R01157, EC 3.5.3.11). Catalysed by agmatinase: speB (PAJ_2435).
3. New starting compound: S-Adenosyl-L-methionine <=> S-Adenosylmethioninamine. Reaction R00178 (speD), as in step 2 of reaction sequence 8.
4. S-Adenosylmethioninamine + Putrescine <=> Spermidine. Reaction R01920 (speE), as in step 3 of reaction sequence 8.

## Reaction sequence 50
1. D-Ribulose 5-phosphate <=> D-Arabinose 5-phosphate. D-Arabinose 5-phosphate <=> D-Ribulose 5-phosphate (R01530, EC 5.3.1.13). Catalysed by arabinose-5-phosphate isomerase: kdsD (PAJ_3578).
2. D-Arabinose 5-phosphate <=> 3-Deoxy-D-manno-octulosonate 8-phosphate. 3-Deoxy-D-manno-octulosonate 8-phosphate + Orthophosphate <=> Phosphoenolpyruvate + D-Arabinose 5-phosphate + H2O (R03254, EC 2.5.1.55). Catalysed by 2-dehydro-3-deoxyphosphooctonate aldolase (KDO 8-P synthase): kdsA (PAJ_0996).
3. 3-Deoxy-D-manno-octulosonate 8-phosphate <=> 3-Deoxy-D-manno-octulosonate. 3-Deoxy-D-manno-octulosonate 8-phosphate + H2O <=> 3-Deoxy-D-manno-octulosonate + Orthophosphate (R03350, EC 3.1.3.45). Catalysed by 3-deoxy-D-manno-octulosonate 8-phosphate phosphatase (KDO 8-P phosphatase): kdsC (PAJ_3577).
4. 3-Deoxy-D-manno-octulosonate <=> CMP-3-deoxy-D-manno-octulosonate. CTP + 3-Deoxy-D-manno-octulosonate <=> Diphosphate + CMP-3-deoxy-D-manno-octulosonate (R03351, EC 2.7.7.38). Catalysed by 3-deoxy-manno-octulosonate cytidylyltransferase (CMP-KDO synthetase): kdsB (PAJ_0683).

## Reaction sequence 51
1. Sulfate <=> Adenylyl sulfate. ATP + Sulfate <=> Diphosphate + Adenylyl sulfate (R00529, EC 2.7.7.4). Catalysed by sulfate adenylyltransferase subunit 1: cysN (PAJ_2327); sulfate adenylyltransferase subunit 2: cysD (PAJ_2328).
2. Adenylyl sulfate <=> 3'-Phosphoadenylyl sulfate. ATP + Adenylyl sulfate <=> ADP + 3'-Phosphoadenylyl sulfate (R00509, EC 2.7.1.25). Catalysed by adenylylsulfate kinase: cysC (PAJ_2326).
3. 3'-Phosphoadenylyl sulfate <=> Sulfite. Thioredoxin + 3'-Phosphoadenylyl sulfate <=> Thioredoxin disulfide + Sulfite + Adenosine 3',5'-bisphosphate (R02021, EC 1.8.4.8). Catalysed by phosphoadenosine phosphosulfate reductase: cysH (PAJ_2339).
4. Sulfite <=> Hydrogen sulfide. Hydrogen sulfide + 3 NADP+ + 3 H2O <=> Sulfite + 3 NADPH + 3 H+ (R00858, EC 1.8.1.2). Catalysed by sulfite reductase (NADPH) flavoprotein alpha-component: cysJ (PAJ_2341), cysJ (PAJ_3565); sulfite reductase (NADPH) hemoprotein beta-component: cysI (PAJ_2340).

## Reaction sequence 52
1. alpha-D-Glucose <=> alpha-D-Glucose 6-phosphate. Reaction R01786 (glk), as in step 1 of reaction sequence 9. Alternatively: Reaction R02189 (PAJ_p0270), as in step 1 of reaction sequence 9.
2. alpha-D-Glucose 6-phosphate <=> D-Glucose 1-phosphate. D-Glucose 1-phosphate <=> alpha-D-Glucose 6-phosphate (R00959, EC 5.4.2.2). Catalysed by phosphoglucomutase: pgm (PAJ_0476).
3. D-Glucose 1-phosphate <=> UDP-glucose. UTP + D-Glucose 1-phosphate <=> Diphosphate + UDP-glucose (R00289, EC 2.7.7.9). Catalysed by UTP--glucose-1-phosphate uridylyltransferase: galU (PAJ_1416), galF (PAJ_1788).

## Reaction sequence 53
1. Glycine + Lipoylprotein <=> [Protein]-S8-aminomethyldihydrolipoyllysine + CO2 (R03425, EC 1.4.4.2). Catalysed by glycine cleavage system P protein (glycine dehydrogenase): gcvP (PAJ_2415).
2. [Protein]-S8-aminomethyldihydrolipoyllysine + Tetrahydrofolate <=> Dihydrolipoylprotein + 5,10-Methylenetetrahydrofolate + Ammonia (R04125, EC 2.1.2.10). Catalysed by glycine cleavage system T protein (aminomethyltransferase): gcvT (PAJ_2417).
3. Dihydrolipoylprotein <=> Lipoylprotein. Dihydrolipoylprotein + NAD+ <=> Lipoylprotein + NADH + H+ (R03815, EC 1.8.1.4). Catalysed by dihydrolipoyl dehydrogenase: lpdA.
4. From the substrate of step 2: Glycine + Tetrahydrofolate <=> Ammonia + 5,10-Methylenetetrahydrofolate. Glycine + Tetrahydrofolate + NAD+ <=> 5,10-Methylenetetrahydrofolate + Ammonia + CO2 + NADH + H+ (R01221, EC 1.4.1.27). Catalysed by glycine cleavage system P protein (glycine dehydrogenase): gcvP; dihydrolipoyl dehydrogenase: lpdA; glycine cleavage system T protein (aminomethyltransferase): gcvT; glycine cleavage system H protein: gcvH (PAJ_2416).

## Reaction sequence 54
1. D-Galactose <=> alpha-D-Galactose (R10619, EC 5.1.3.3). Catalysed by aldose 1-epimerase: galM (PAJ_0522), yihR (PAJ_2723).
2. alpha-D-Galactose <=> alpha-D-Galactose 1-phosphate. ATP + alpha-D-Galactose <=> ADP + alpha-D-Galactose 1-phosphate (R01092, EC 2.7.1.6). Catalysed by galactokinase: galK (PAJ_0523).
3. alpha-D-Galactose 1-phosphate + UDP-glucose <=> UDP-alpha-D-galactose + D-Glucose 1-phosphate. UDP-glucose + alpha-D-Galactose 1-phosphate <=> D-Glucose 1-phosphate + UDP-alpha-D-galactose (R00955, EC 2.7.7.12). Catalysed by UDPglucose--hexose-1-phosphate uridylyltransferase: galT (PAJ_0524).
4. UDP-alpha-D-galactose <=> UDP-glucose. UDP-glucose <=> UDP-alpha-D-galactose (R00291, EC 5.1.3.2). Catalysed by UDP-glucose 4-epimerase: galE (PAJ_1787).

## Reaction sequence 55
1. 3-Methyl-2-oxobutanoic acid + Acetyl-CoA <=> alpha-Isopropylmalate. alpha-Isopropylmalate + CoA <=> Acetyl-CoA + 3-Methyl-2-oxobutanoic acid + H2O (R01213, EC 2.3.3.13). Catalysed by 2-isopropylmalate synthase: leuA (PAJ_0053), leuA (PAJ_1185).
2. alpha-Isopropylmalate => (2R,3S)-3-Isopropylmalate. alpha-Isopropylmalate <=> 2-Isopropylmaleate + H2O (R03968, EC 4.2.1.33). Catalysed by 3-isopropylmalate/(R)-2-methylmalate dehydratase large subunit: leuC (PAJ_0051); 3-isopropylmalate/(R)-2-methylmalate dehydratase small subunit: leuD (PAJ_0050). Then: (2R,3S)-3-Isopropylmalate <=> 2-Isopropylmaleate + H2O (R04001, EC 4.2.1.33). Catalysed by 3-isopropylmalate/(R)-2-methylmalate dehydratase large subunit: leuC; 3-isopropylmalate/(R)-2-methylmalate dehydratase small subunit: leuD.
3. (2R,3S)-3-Isopropylmalate <=> 4-Methyl-2-oxopentanoate. (2R,3S)-3-Isopropylmalate + NAD+ <=> (2S)-2-Isopropyl-3-oxosuccinate + NADH + H+ (R04426, EC 1.1.1.85). Catalysed by 3-isopropylmalate dehydrogenase: leuB (PAJ_0052). Then: 4-Methyl-2-oxopentanoate + CO2 <=> (2S)-2-Isopropyl-3-oxosuccinate (R01652). Non-enzymatic.

## Reaction sequence 56 (genes listed for only part of it)
1. Acetyl-CoA <=> Malonyl-CoA. ATP + Acetyl-CoA + HCO3- <=> ADP + Orthophosphate + Malonyl-CoA (R00742, EC 6.4.1.2). Catalysed by acetyl-CoA carboxylase, biotin carboxylase subunit: accC (PAJ_2797); acetyl-CoA carboxylase carboxyl transferase subunit alpha: accA (PAJ_0155); acetyl-CoA carboxylase carboxyl transferase subunit beta: accD (PAJ_1957); acetyl-CoA carboxylase biotin carboxyl carrier protein: accB (PAJ_2796).
2. Malonyl-CoA <=> Malonyl-[acyl-carrier protein]. Malonyl-CoA + Acyl-carrier protein <=> CoA + Malonyl-[acyl-carrier protein] (R01626, EC 2.3.1.39). Catalysed by [acyl-carrier-protein] S-malonyltransferase: fabD (PAJ_0828).
3. From the substrate of step 1: Acetyl-CoA <=> Acetyl-[acyl-carrier protein]. Reaction R01624. No gene is listed for this step.
4. Acetyl-[acyl-carrier protein] + Malonyl-[acyl-carrier protein] <=> Acetoacetyl-[acp]. Reaction R04355 (fabB, fabF), as in step 1 of reaction sequence 1.
  Alternative to steps 3-4: Acetyl-CoA + Malonyl-[acyl-carrier protein] <=> Acetoacetyl-[acp]. Acetyl-CoA + Malonyl-[acyl-carrier protein] <=> Acetoacetyl-[acp] + CoA + CO2 (R10707, EC 2.3.1.180). Catalysed by 3-oxoacyl-[acyl-carrier-protein] synthase III: fabH (PAJ_0827).

## Reaction sequence 57
1. D-Glucose 1-phosphate <=> dTDP-glucose. dTTP + D-Glucose 1-phosphate <=> Diphosphate + dTDP-glucose (R02328, EC 2.7.7.24). Catalysed by glucose-1-phosphate thymidylyltransferase: rmlA (PAJ_1578), rmlA2 (PAJ_3312).
2. dTDP-glucose <=> dTDP-4-oxo-6-deoxy-D-glucose. dTDP-glucose <=> dTDP-4-oxo-6-deoxy-D-glucose + H2O (R06513, EC 4.2.1.46). Catalysed by dTDP-glucose 4,6-dehydratase: rffG (PAJ_3311).
3. dTDP-4-oxo-6-deoxy-D-glucose <=> dTDP-4-dehydro-beta-L-rhamnose (R06514, EC 5.1.3.13). Catalysed by dTDP-4-dehydrorhamnose 3,5-epimerase: rfbC (PAJ_1579).
4. dTDP-4-dehydro-beta-L-rhamnose <=> dTDP-L-rhamnose. dTDP-L-rhamnose + NADP+ <=> dTDP-4-dehydro-beta-L-rhamnose + NADPH + H+ (R02777, EC 1.1.1.133). Catalysed by dTDP-4-dehydrorhamnose reductase: rfbD (PAJ_1580).

## Reaction sequence 58
1. Octanoyl-[acp] <=> [Lipoyl-carrier protein E2]-N6-octanoyl-L-lysine. Octanoyl-[acp] + Lipoyl-carrier protein E2 <=> [Lipoyl-carrier protein E2]-N6-octanoyl-L-lysine + Acyl-carrier protein (R12427, EC 2.3.1.181). Catalysed by lipoyl(octanoyl) transferase: lipB (PAJ_0440).
2. [Lipoyl-carrier protein E2]-N6-octanoyl-L-lysine <=> Enzyme N6-(dihydrolipoyl)lysine. [Lipoyl-carrier protein E2]-N6-octanoyl-L-lysine + [Fe-S] cluster scaffold protein carrying a [4Fe-4S]2+ cluster + 2 S-Adenosyl-L-methionine + 2 Reduced [2Fe-2S] ferredoxin + 8 H+ <=> Enzyme N6-(dihydrolipoyl)lysine + [Fe-S] cluster scaffold protein + 2 Hydrogen sulfide + 4 Fe2+ + 2 L-Methionine + 2 5'-Deoxyadenosine + 2 Oxidized [2Fe-2S] ferredoxin (R12423, EC 2.8.1.8). Catalysed by lipoyl synthase: lipA (PAJ_0439).
3. From the substrate of step 1: Octanoyl-[acp] <=> [Glycine cleavage system H]-N6-octanoyl-L-lysine. Octanoyl-[acp] + Glycine cleavage system H <=> [Glycine cleavage system H]-N6-octanoyl-L-lysine + Acyl-carrier protein (R12428, EC 2.3.1.181). Catalysed by lipoyl(octanoyl) transferase: lipB.
4. [Glycine cleavage system H]-N6-octanoyl-L-lysine <=> Dihydrolipoylprotein. [Glycine cleavage system H]-N6-octanoyl-L-lysine + [Fe-S] cluster scaffold protein carrying a [4Fe-4S]2+ cluster + 2 S-Adenosyl-L-methionine + 2 Reduced [2Fe-2S] ferredoxin + 8 H+ <=> Dihydrolipoylprotein + [Fe-S] cluster scaffold protein + 2 Hydrogen sulfide + 4 Fe2+ + 2 L-Methionine + 2 5'-Deoxyadenosine + 2 Oxidized [2Fe-2S] ferredoxin (R12424, EC 2.8.1.8). Catalysed by lipoyl synthase: lipA.

## Reaction sequence 59
1. GMP <=> Guanosine. GMP + H2O <=> Guanosine + Orthophosphate (R01227, EC 3.1.3.5, 3.1.3.-). Catalysed by 5'-nucleotidase: nagD; 5'/3'-nucleotidase: surE; 5'-nucleotidase / UDP-sugar diphosphatase: ushA; GMP/IMP 5'-nucleotidase: yrfG.
2. Guanosine <=> Guanine. Guanosine + Orthophosphate <=> Guanine + alpha-D-Ribose 1-phosphate (R02147, EC 2.4.2.1). Catalysed by purine-nucleoside phosphorylase: deoD; purine-nucleoside/S-methyl-5'-thioadenosine phosphorylase / adenosine deaminase: yfiH; purine/pyrimidine-nucleoside phosphorylase: yaiE.
3. Guanine <=> Xanthine. Guanine + H2O <=> Xanthine + Ammonia (R01676, EC 3.5.4.3). Catalysed by guanine deaminase: guaD (PAJ_1296).
4. Xanthine <=> Urate. Reaction R02103 (yagR, yagS, xdh, yagT), as in step 7 of reaction sequence 33.

## Reaction sequence 60
1. L-Lysine <=> N6-Hydroxy-L-lysine. L-Lysine + Oxygen + NADPH + H+ <=> N6-Hydroxy-L-lysine + NADP+ + H2O (R00448, EC 1.14.13.59). Catalysed by lysine N6-hydroxylase: iucD (PAJ_3508).
2. N6-Hydroxy-L-lysine <=> N6-Acetyl-N6-hydroxy-L-lysine. Acetyl-CoA + N6-Hydroxy-L-lysine <=> CoA + N6-Acetyl-N6-hydroxy-L-lysine (R03168, EC 2.3.1.102). Catalysed by acetyl CoA:N6-hydroxylysine acetyl transferase: iucB (PAJ_3505).
3. N6-Acetyl-N6-hydroxy-L-lysine + Citrate <=> N2-Citryl-N6-acetyl-N6-hydroxy-L-lysine. Citrate + N6-Acetyl-N6-hydroxy-L-lysine + ATP <=> N2-Citryl-N6-acetyl-N6-hydroxy-L-lysine + AMP + Diphosphate (R10090, EC 6.3.2.38). Catalysed by N2-citryl-N6-acetyl-N6-hydroxylysine synthase: iucA (PAJ_3504).
4. N2-Citryl-N6-acetyl-N6-hydroxy-L-lysine <=> Aerobactin. N2-Citryl-N6-acetyl-N6-hydroxy-L-lysine + N6-Acetyl-N6-hydroxy-L-lysine + ATP <=> Aerobactin + AMP + Diphosphate (R10091, EC 6.3.2.39). Catalysed by aerobactin synthase: iucC (PAJ_3507).

## Reaction sequence 61
1. 5-(2-Hydroxyethyl)-4-methylthiazole <=> 4-Methyl-5-(2-phosphooxyethyl)thiazole. ATP + 5-(2-Hydroxyethyl)-4-methylthiazole <=> ADP + 4-Methyl-5-(2-phosphooxyethyl)thiazole (R04448, EC 2.7.1.50). Catalysed by hydroxyethylthiazole kinase: thiM (PAJ_1819).
2. New starting compound: 4-Amino-5-hydroxymethyl-2-methylpyrimidine <=> 4-Amino-2-methyl-5-(phosphooxymethyl)pyrimidine. ATP + 4-Amino-5-hydroxymethyl-2-methylpyrimidine <=> ADP + 4-Amino-2-methyl-5-(phosphooxymethyl)pyrimidine (R03471, EC 2.7.1.49). Catalysed by hydroxymethylpyrimidine/phosphomethylpyrimidine kinase: thiD (PAJ_1818).
3. 4-Amino-2-methyl-5-(phosphooxymethyl)pyrimidine <=> 4-Amino-5-hydroxymethyl-2-methylpyrimidine diphosphate. ATP + 4-Amino-2-methyl-5-(phosphooxymethyl)pyrimidine <=> ADP + 4-Amino-5-hydroxymethyl-2-methylpyrimidine diphosphate (R04509, EC 2.7.4.7). Catalysed by hydroxymethylpyrimidine/phosphomethylpyrimidine kinase: thiD.
4. 4-Amino-5-hydroxymethyl-2-methylpyrimidine diphosphate + 4-Methyl-5-(2-phosphooxyethyl)thiazole <=> Thiamin monophosphate. 4-Amino-5-hydroxymethyl-2-methylpyrimidine diphosphate + 4-Methyl-5-(2-phosphooxyethyl)thiazole <=> Diphosphate + Thiamin monophosphate (R03223, EC 2.5.1.3). Catalysed by thiamine-phosphate pyrophosphorylase: thiE (PAJ_3379).

## Reaction sequence 62
1. D-Glucose 1-phosphate <=> dTDP-glucose. Reaction R02328 (rmlA, rmlA2), as in step 1 of reaction sequence 57.
2. dTDP-glucose <=> dTDP-4-oxo-6-deoxy-D-glucose. Reaction R06513 (rffG), as in step 2 of reaction sequence 57.
3. dTDP-4-oxo-6-deoxy-D-glucose <=> dTDP-4-amino-4,6-dideoxy-D-galactose. dTDP-4-amino-4,6-dideoxy-D-galactose + 2-Oxoglutarate <=> dTDP-4-oxo-6-deoxy-D-glucose + L-Glutamate (R04438, EC 2.6.1.59). Catalysed by dTDP-4-amino-4,6-dideoxygalactose transaminase: rffA (PAJ_3314).
4. dTDP-4-amino-4,6-dideoxy-D-galactose <=> dTDP-4-acetamido-4,6-dideoxy-alpha-D-galactose. Acetyl-CoA + dTDP-4-amino-4,6-dideoxy-D-galactose <=> CoA + dTDP-4-acetamido-4,6-dideoxy-alpha-D-galactose (R10142, EC 2.3.1.210). Catalysed by dTDP-4-amino-4,6-dideoxy-D-galactose acyltransferase: rffC (PAJ_3313).

## Reaction sequence 63
1. Lycopene <=> gamma-Carotene (R05341, EC 5.5.1.19). Catalysed by lycopene beta-cyclase: crtY (PAJ_p0124).
2. gamma-Carotene <=> beta-Carotene (R03824, EC 5.5.1.19). Catalysed by lycopene beta-cyclase: crtY.
3. beta-Carotene => beta-Cryptoxanthin. beta-Carotene + 2 Reduced ferredoxin + H+ + Oxygen <=> beta-Cryptoxanthin + 2 Oxidized ferredoxin + H2O (R07558, EC 1.14.15.24). Catalysed by beta-carotene 3-hydroxylase: crtZ (PAJ_p0121).
4. beta-Cryptoxanthin => Zeaxanthin. beta-Cryptoxanthin + 2 Reduced ferredoxin + H+ + Oxygen <=> Zeaxanthin + 2 Oxidized ferredoxin + H2O (R07559, EC 1.14.15.24). Catalysed by beta-carotene 3-hydroxylase: crtZ.

## Reaction sequence 64
1. 3-Phospho-D-glycerate <=> 3-Phosphonooxypyruvate. 3-Phospho-D-glycerate + NAD+ <=> 3-Phosphonooxypyruvate + NADH + H+ (R01513, EC 1.1.1.95). Catalysed by D-3-phosphoglycerate dehydrogenase / 2-oxoglutarate reductase: gyaR (PAJ_0961), serA (PAJ_2224), PAJ_2239, serA (PAJ_2424).
2. 3-Phosphonooxypyruvate <=> O-Phospho-L-serine. O-Phospho-L-serine + 2-Oxoglutarate <=> 3-Phosphonooxypyruvate + L-Glutamate (R04173, EC 2.6.1.52). Catalysed by phosphoserine aminotransferase: serC.
3. O-Phospho-L-serine <=> L-Serine. O-Phospho-L-serine + H2O <=> L-Serine + Orthophosphate (R00582, EC 3.1.3.3). Catalysed by phosphoserine phosphatase: serB (PAJ_3754).

## Reaction sequence 65
1. Chorismate <=> Prephenate (R01715, EC 5.4.99.5). Catalysed by chorismate mutase: aroQ (PAJ_p0279); chorismate mutase / prephenate dehydratase: pheA (PAJ_2291); chorismate mutase / prephenate dehydrogenase: tyrA (PAJ_2292).
2. Prephenate <=> Phenylpyruvate. Prephenate <=> Phenylpyruvate + H2O + CO2 (R01373, EC 4.2.1.51, 4.2.1.91). Catalysed by cyclohexadienyl dehydratase: pheC (PAJ_2610); chorismate mutase / prephenate dehydratase: pheA.
3. Phenylpyruvate <=> L-Phenylalanine. L-Phenylalanine + 2-Oxoglutarate <=> Phenylpyruvate + L-Glutamate (R00694, EC 2.6.1.1, 2.6.1.57, 2.6.1.9). Catalysed by aspartate aminotransferase: aspC (PAJ_0692); histidinol-phosphate aminotransferase: hisC; aromatic-amino-acid transaminase: tyrB.

## Reaction sequence 66
1. Chorismate <=> Prephenate. Reaction R01715 (aroQ, pheA, tyrA), as in step 1 of reaction sequence 65.
2. Prephenate <=> 3-(4-Hydroxyphenyl)pyruvate. Prephenate + NAD+ <=> 3-(4-Hydroxyphenyl)pyruvate + CO2 + NADH + H+ (R01728, EC 1.3.1.12). Catalysed by chorismate mutase / prephenate dehydrogenase: tyrA.
3. 3-(4-Hydroxyphenyl)pyruvate <=> L-Tyrosine. L-Tyrosine + 2-Oxoglutarate <=> 3-(4-Hydroxyphenyl)pyruvate + L-Glutamate (R00734, EC 2.6.1.1, 2.6.1.57, 2.6.1.9). Catalysed by aspartate aminotransferase: aspC; histidinol-phosphate aminotransferase: hisC; aromatic-amino-acid transaminase: tyrB.

## Reaction sequence 67
1. Dimethylallyl diphosphate + Isopentenyl diphosphate <=> Geranyl diphosphate. Dimethylallyl diphosphate + Isopentenyl diphosphate <=> Diphosphate + Geranyl diphosphate (R01658, EC 2.5.1.1). Catalysed by farnesyl diphosphate synthase: ispA (PAJ_0303); geranylgeranyl diphosphate synthase, type II: crtE (PAJ_p0126).
2. Geranyl diphosphate + Isopentenyl diphosphate <=> trans,trans-Farnesyl diphosphate. Geranyl diphosphate + Isopentenyl diphosphate <=> Diphosphate + trans,trans-Farnesyl diphosphate (R02003, EC 2.5.1.10). Catalysed by farnesyl diphosphate synthase: ispA; geranylgeranyl diphosphate synthase, type II: crtE.
3. trans,trans-Farnesyl diphosphate + Isopentenyl diphosphate <=> Geranylgeranyl diphosphate. trans,trans-Farnesyl diphosphate + Isopentenyl diphosphate <=> Diphosphate + Geranylgeranyl diphosphate (R02061, EC 2.5.1.29). Catalysed by geranylgeranyl diphosphate synthase, type II: crtE.

## Reaction sequence 68
1. L-Glutamate <=> L-Glutamyl 5-phosphate. ATP + L-Glutamate <=> ADP + L-Glutamyl 5-phosphate (R00239, EC 2.7.2.11). Catalysed by glutamate 5-kinase: proB (PAJ_0227).
2. L-Glutamyl 5-phosphate <=> L-Glutamate 5-semialdehyde. L-Glutamate 5-semialdehyde + Orthophosphate + NADP+ <=> L-Glutamyl 5-phosphate + NADPH + H+ (R03313, EC 1.2.1.41). Catalysed by glutamate-5-semialdehyde dehydrogenase: proA (PAJ_0228).
3. L-Glutamate 5-semialdehyde <=> (S)-1-Pyrroline-5-carboxylate. L-Glutamate 5-semialdehyde <=> (S)-1-Pyrroline-5-carboxylate + H2O (R03314). Non-enzymatic.
4. (S)-1-Pyrroline-5-carboxylate <=> L-Proline. L-Proline + NADP+ <=> (S)-1-Pyrroline-5-carboxylate + NADPH + H+ (R01251, EC 1.5.1.2). Catalysed by pyrroline-5-carboxylate reductase: proC (PAJ_0267).

## Reaction sequence 69
1. Choline <=> Betaine aldehyde. Choline + Acceptor <=> Betaine aldehyde + Reduced acceptor (R01025, EC 1.1.99.1). Catalysed by choline dehydrogenase: betA (PAJ_1484).
2. Betaine aldehyde <=> Betaine. Betaine aldehyde + NAD+ + H2O <=> Betaine + NADH + 2 H+ (R02565, EC 1.2.1.8). Catalysed by betaine-aldehyde dehydrogenase: betB (PAJ_1483). Alternatively: Betaine aldehyde + NADP+ + H2O <=> Betaine + NADPH + 2 H+ (R02566, EC 1.2.1.8). Catalysed by betaine-aldehyde dehydrogenase: betB.

## Reaction sequence 70
1. Nitrate <=> Nitrite. Nitrite + Acceptor + H2O <=> Nitrate + Reduced acceptor (R00798, EC 1.7.99.-). Catalysed by assimilatory nitrate reductase catalytic subunit: nasA (PAJ_1013).

Name of this pathway: Metabolic pathways - Pantoea ananatis AJ13355
KEGG pathway paj01100
